Ubiquinone and other terpenoid-quinone biosynthesis in Sinorhizobium meliloti 1021
Subsystem of Sinorhizobium_meliloti_1021_SEED_model (diCenzo-GC/Tn-Core), a genome-scale metabolic model of Sinorhizobium meliloti 1021. It holds 14 reactions and 13 genes.
The model file names no subsystems; reactions are grouped by the subsystem or pathway that their identifiers have in BiGG, VMH, KEGG or MetaCyc, so a group may be only a fragment of its pathway.

reaction | equation | compartment | EC | gene rule | PMID
rxn04674_c0: rxn04674 | S-Adenosyl-L-methionine + Demethylphylloquinone → H+ + S-Adenosyl-homocysteine + Vitamin K1 | cytosol_0 | 2.1.1.- | smc01155 | -
rxn00527_c0: L-Tyrosine:2-oxoglutarate aminotransferase | 2-Oxoglutarate + L-Tyrosine ⇌ p-hydroxyphenylpyruvate + L-Glutamate | cytosol_0 | 2.6.1.5 | smc00385 | -
rxn01827_c0: 4-Hydroxyphenylpyruvate:oxygen oxidoreductase | O2 + p-hydroxyphenylpyruvate → CO2 + Homogentisate | cytosol_0 | 1.13.11.27 | smc03211 or smb20581 | -
rxn03397_c0 | S-Adenosyl-L-methionine + 2-Octaprenyl-6-methoxy-1,4-benzoquinone → H+ + 2-Octaprenyl-3-methyl-6-methoxy-1,4-benzoquinone + S-Adenosyl-homocysteine | cytosol_0 | 2.1.1.- | smc01155 | -
rxn04139_c0: 2-Octaprenyl-3-methyl-6-methoxy-1,4-benzoquinone ,NADPH2:oxygen | 2-Octaprenyl-3-methyl-6-methoxy-1,4-benzoquinone + O2 + NADPH → NADP + H2O + 2-Octaprenyl-3-methyl-5-hydroxy-6-methoxy-1,4-benzoquinone | cytosol_0 | 1.14.13.- | unknown gene | -
rxn11946_c0: 3-demethylubiquinone-9 3-o-methyltransferase | 2-Octaprenyl-3-methyl-5-hydroxy-6-methoxy-1,4-benzoquinone + S-Adenosyl-L-methionine → Ubiquinone-8 + S-Adenosyl-homocysteine | cytosol_0 | 2.1.1.64 | smc02440 | -
rxn00966_c0: chorismate pyruvate-lyase (4-hydroxybenzoate-forming) | Chorismate → 4-Hydroxybenzoate + Pyruvate | cytosol_0 | 4.1.3.40 | unknown gene | -
rxn03893_c0: Hydroxybenzoate octaprenyltransferase | 4-Hydroxybenzoate + Farnesylfarnesylgeraniol → 3-Octaprenyl-4-hydroxybenzoate + PPi | cytosol_0 | 2.5.1.- | smc00988 | -
rxn03393_c0: Octaprenyl-hydroxybenzoate decarboxylase | 3-Octaprenyl-4-hydroxybenzoate + H+ → CO2 + 2-Octaprenylphenol | cytosol_0 | 4.1.1.- | (sma2219 or smb20135 or sma1285) or (smb20136 or sma2217 or sma1288) | -
rxn03394_c0: rxn03394 | H+ + O2 + 2-Octaprenylphenol + NADPH → NADP + H2O + 2-Octaprenyl-6-hydroxyphenol | cytosol_0 | 1.14.13.- | smc01156 | -
rxn03395_c0: 2-octaprenyl-6-hydroxyphenol methylase | S-Adenosyl-L-methionine + 2-Octaprenyl-6-hydroxyphenol → 2-Octaprenyl-6-methoxyphenol + H+ + S-Adenosyl-homocysteine | cytosol_0 | 2.1.1.64 | smc02440 | -
rxn01258_c0: Chorismate hydroxymutase | Chorismate → Isochorismate | cytosol_0 | 5.4.99.6 | unknown gene | -
rxn02832_c0: O-succinylbenzoate-CoA synthase | SHCHC → Succinylbenzoate + H2O | cytosol_0 | 4.2.1.- | unknown gene | -
rxn02831_c0: O-Succinylbenzoate:CoA ligase (AMP-forming) | Succinylbenzoate + H+ + ATP + CoA → AMP + Succinylbenzoyl-CoA + PPi | cytosol_0 | 6.2.1.26 | unknown gene | -